One subsystem of YH_bin_16_pep (JianfengLiu1/Biohydrogen_GEMs_iMeta), a genome-scale metabolic model of an organism or community that the file does not name: 6 reactions and 11 genes.
The model file names no subsystems; reactions are grouped by the subsystem or pathway that their identifiers have in BiGG, VMH, KEGG or MetaCyc, so a group may be only a fragment of its pathway.

1. Glycine hydroxymethyltransferase, reversible, EC 2.1.2.1
   L-Serine + 5,6,7,8-Tetrahydrofolate <-> Glycine + H2O + 5,10-Methylenetetrahydrofolate  (cytosol)
   Genes: YH_bin_16_GM000351 or YH_bin_16_GM001634

2. Glycine C-acetyltransferase, EC 2.3.1.29, 2.3.1.37
   Acetyl-CoA + Glycine <-> L-2-Amino-3-oxobutanoate + CoA  (cytosol)
   Genes: YH_bin_16_GM000114

3. Glycerate kinase, EC 2.7.1.165, 2.7.1.31
   ATP + (R)-Glycerate -> D-Glycerate 2-phosphate + ADP + H+  (cytosol)

4. Phosphoglycerate dehydrogenase, EC 1.1.1.95
   3-Phospho-D-glycerate + NAD+ -> 3-Phosphohydroxypyruvate + H+ + NADH  (cytosol)
   Genes: YH_bin_16_GM000119 or YH_bin_16_GM000147 or YH_bin_16_GM000462 or YH_bin_16_GM001555

5. L-serine deaminase, EC 4.3.1.15, 4.3.1.17, 4.3.1.19
   L-Serine -> Ammonium + Pyruvate  (cytosol)
   Genes: YH_bin_16_GM000726 or YH_bin_16_GM001497 or YH_bin_16_GM001579

6. L-threonine dehydrogenase, EC 1.1.1.103
   NAD+ + L-Threonine -> L-2-Amino-3-oxobutanoate + H+ + NADH  (cytosol)
   Genes: YH_bin_16_GM000115

Genes: YH_bin_16_GM000351, YH_bin_16_GM001634, YH_bin_16_GM000114, YH_bin_16_GM000119, YH_bin_16_GM000147, YH_bin_16_GM000462, YH_bin_16_GM001555, YH_bin_16_GM000726, YH_bin_16_GM001497, YH_bin_16_GM001579, YH_bin_16_GM000115

Subsystem: Glycine and Serine Metabolism